KBase model GCF_000012545.1: Phenylalanine, tyrosine and tryptophan biosynthesis
Organism: Methanosphaera stadtmanae DSM 3091
19 reactions and 16 genes.
The model file names no subsystems; reactions are grouped by the subsystem or pathway that their identifiers have in BiGG, VMH, KEGG or MetaCyc, so a group may be only a fragment of its pathway.

reaction | equation | compartment | EC | gene rule | PMID
rxn01739_c0: ATP:shikimate 3-phosphotransferase | ATP + Shikimate <-> ADP + H+ + 3-phosphoshikimate | cytosol | 2.7.1.71 | MSP_RS00515 | -
rxn02476_c0: Phosphoenolpyruvate:3-phosphoshikimate 5-O-(1-carboxyvinyl)-transferase | Phosphoenolpyruvate + 3-phosphoshikimate <-> Phosphate + 5-O--1-Carboxyvinyl-3-phosphoshikimate | cytosol | 2.5.1.19 | aroA | -
rxn01255_c0: 5-O-(1-Carboxyvinyl)-3-phosphoshikimate phosphate-lyase (chorismate-forming) | 5-O--1-Carboxyvinyl-3-phosphoshikimate -> Phosphate + Chorismate | cytosol | 4.2.3.5 | aroC | -
rxn00727_c0: Chorismate pyruvate-lyase (amino-accepting) | L-Glutamine + Chorismate -> Pyruvate + L-Glutamate + H+ + Anthranilate | cytosol | 4.1.3.27 | MSP_RS05305 and MSP_RS05300 | -
rxn00791_c0: N-(5-Phospho-D-ribosyl)anthranilate:pyrophosphate phosphoribosyl-transferase | Anthranilate + PRPP -> PPi + H+ + N-5-phosphoribosyl-anthranilate | cytosol | 2.4.2.18 | trpD | -
rxn02508_c0: N-(5-Phospho-beta-D-ribosyl)anthranilate ketol-isomerase | N-5-phosphoribosyl-anthranilate <-> 1-(2-carboxyphenylamino)-1-deoxyribulose 5-phosphate | cytosol | 5.3.1.24 | MSP_RS05315 | -
rxn02507_c0: 1-(2-Carboxyphenylamino)-1-deoxy-D-ribulose-5-phosphate carboxy-lyase(cyclizing) | H+ + 1-(2-carboxyphenylamino)-1-deoxyribulose 5-phosphate -> H2O + CO2 + Indoleglycerol phosphate | cytosol | 4.1.1.48 | MSP_RS05310 | -
rxn01682_c0: (1S,2R)-1-C-(indol-3-yl)glycerol 3-phosphate D-glyceraldehyde-3-phosphate-lyase | Indoleglycerol phosphate <-> Glyceraldehyde3-phosphate + indol | cytosol | 4.1.2.8, 4.2.1.20 | trpA and trpB | -
rxn00474_c0: L-serine hydro-lyase (adding indole; L-tryptophan-forming) | L-Serine + indol -> H2O + L-Tryptophan | cytosol | 4.2.1.122, 4.2.1.20 | trpA and trpB | -
rxn00726_c0: chorismate pyruvate-lyase (amino-accepting; anthranilate-forming) | NH3 + Chorismate -> H2O + Pyruvate + H+ + Anthranilate | cytosol | 4.1.3.27 | MSP_RS05305 and MSP_RS05300 | -
rxn01256_c0: Chorismate pyruvatemutase | Chorismate -> Prephenate | cytosol | 5.4.99.5 | - | -
rxn01268_c0: Prephenate:NAD+ oxidoreductase(decarboxylating) | NAD + Prephenate -> NADH + CO2 + p-hydroxyphenylpyruvate | cytosol | 1.3.1.12 | MSP_RS05365 | -
rxn01269_c0: Prephenate:NADP+ oxidoreductase(decarboxylating) | NADP + Prephenate -> NADPH + CO2 + p-hydroxyphenylpyruvate | cytosol | 1.3.1.13 | MSP_RS05365 | -
rxn01000_c0: prephenate hydro-lyase (decarboxylating; phenylpyruvate-forming) | H+ + Prephenate -> H2O + CO2 + Phenylpyruvate | cytosol | 4.2.1.51, 4.2.1.91 | pheA | -
rxn01270_c0: L-arogenate:2-oxoglutarate aminotransferase | Oxaloacetate + Pretyrosine <-> L-Aspartate + Prephenate | cytosol | 2.6.1.57, 2.6.1.78 | MSP_RS02555 | -
rxn01740_c0: Shikimate:NADP+ 3-oxidoreductase | NADP + Shikimate <-> NADPH + H+ + 3-Dehydroshikimate | cytosol | 1.1.1.25, 1.1.1.282 | aroE | -
rxn01332_c0: Phosphoenolpyruvate:D-erythrose-4-phosphate C-(1-carboxyvinyl)transferase (phosphate hydrolysing, 2-carboxy-2-oxoethyl-forming) | H2O + Phosphoenolpyruvate + D-Erythrose4-phosphate -> Phosphate + DAHP | cytosol | 2.5.1.54, 4.1.2.15 | - | -
rxn02212_c0: 2-Dehydro-3-deoxy-D-arabino-heptonate 7-phosphate phosphate-lyase (cyclyzing) | DAHP -> Phosphate + 5-Dehydroquinate | cytosol | 4.2.3.4 | MSP_RS00445 | -
rxn02213_c0: 3-Dehydroquinate hydro-lyase | 5-Dehydroquinate -> H2O + 3-Dehydroshikimate | cytosol | 4.2.1.10 | aroD | -